One subsystem of CH (cumbof/muODE), a genome-scale metabolic model of an organism or community that the file does not name: 75 reactions and 7 genes.

1. Dodecanoyl-[acyl-carrier protein]:malonyl-CoA C-acyltransferase(decarboxylating, oxoacyl- and enoyl-reducing), EC 1.3.1.9
   H+ + NADH + (2E)-Dodecenoyl-[acp] => NAD + Dodecanoyl-ACP  (cytosol)
   Genes: CP036523_1_308 or CP036523_1_819
   KEGG R04724; MetaNetX MNXR109080

2. dodecanoyl-[acyl-carrier-protein]:malonyl-[acyl-carrier-protein] C-acyltransferase (decarboxylating), EC 2.3.1.179, 2.3.1.41
   H+ + Dodecanoyl-ACP + Malonyl-acyl-carrierprotein- => CO2 + 3-oxotetradecanoyl-acp + ACP  (cytosol)
   Genes: CP036523_1_308 or CP036523_1_818 or CP036523_1_821 or CP036523_1_823
   KEGG R04726; MetaNetX MNXR109082

3. (3R)-3-Hydroxytetradecanoyl-[acyl-carrier-protein]:NADP+ oxidoreductase, EC 2.3.1.85, 2.3.1.86
   NADP + HMA <=> H+ + NADPH + 3-oxotetradecanoyl-acp  (cytosol)
   Genes: CP036523_1_308 or CP036523_1_778 or CP036523_1_821
   KEGG R04566; MetaNetX MNXR94944

4. (3R)-3-Hydroxybutanoyl-[acyl-carrier-protein] hydro-lyase, EC 4.2.1.59
   (R)-3-Hydroxybutanoyl-[acyl-carrier protein] => H2O + But-2-enoyl-[acyl-carrier protein]  (cytosol)
   Genes: CP036523_1_255
   KEGG R04428; MetaNetX MNXR94886

5. Butyryl-[acyl-carrier protein]:malonyl-CoA C-acyltransferase(decarboxylating, oxoacyl- and enoyl-reducing), EC 1.3.1.9
   H+ + NADH + But-2-enoyl-[acyl-carrier protein] => NAD + Butyryl-ACP  (cytosol)
   Genes: CP036523_1_308 or CP036523_1_819
   KEGG R04429; MetaNetX MNXR108883

6. butyryl-[acyl-carrier protein]:malonyl-[acyl-carrier-protein] C-acyltransferase (decarboxylating), EC 2.3.1.179, 2.3.1.41
   H+ + Butyryl-ACP + Malonyl-acyl-carrierprotein- => CO2 + 3-Oxohexanoyl-[acp] + ACP  (cytosol)
   Genes: CP036523_1_308 or CP036523_1_818 or CP036523_1_821 or CP036523_1_823
   KEGG R04952; MetaNetX MNXR109245

7. (3R)-3-Hydroxyhexanoyl-[acyl-carrier-protein]:NADP+ oxidoreductase, EC 2.3.1.85, 2.3.1.86
   NADP + D-3-Hydroxyhexanoyl-[acp] <=> H+ + NADPH + 3-Oxohexanoyl-[acp]  (cytosol)
   Genes: CP036523_1_308 or CP036523_1_778 or CP036523_1_821
   KEGG R04953; MetaNetX MNXR94952

8. 3-hydroxyacyl-[acyl-carrier-protein] dehydratase (n-C4:0), EC 4.2.1.59
   (R)-3-Hydroxyacyl-[acyl-carrier protein] <=> H2O + But-2-enoyl-[acyl-carrier protein]  (cytosol)
   Genes: CP036523_1_255

9. (3R)-3-Hydroxybutanoyl-[acyl-carrier-protein] hydro-lyase, EC 2.3.1.85, 2.3.1.86
   D-3-Hydroxyhexanoyl-[acp] <=> H2O + (2E)-Hexenoyl-[acp]  (cytosol)
   Genes: CP036523_1_255 or CP036523_1_308 or CP036523_1_821
   KEGG R04954; MetaNetX MNXR94887

10. Hexanoyl-[acyl-carrier protein]:malonyl-CoA C-acyltransferase(decarboxylating, oxoacyl- and enoyl-reducing), EC 1.3.1.9
   H+ + NADH + (2E)-Hexenoyl-[acp] => NAD + Hexanoyl-ACP  (cytosol)
   Genes: CP036523_1_308 or CP036523_1_819
   KEGG R04955; MetaNetX MNXR109246

11. hexanoyl-[acyl-carrier protein]:malonyl-[acyl-carrier-protein] C-acyltransferase (decarboxylating), EC 2.3.1.179, 2.3.1.41
   H+ + Hexanoyl-ACP + Malonyl-acyl-carrierprotein- => CO2 + 3-oxooctanoyl-acp + ACP  (cytosol)
   Genes: CP036523_1_308 or CP036523_1_818 or CP036523_1_821 or CP036523_1_823
   KEGG R04957; MetaNetX MNXR109248

12. (3R)-3-Hydroxyoctanoyl-[acyl-carrier-protein]:NADP+ oxidoreductase, EC 2.3.1.85, 2.3.1.86
   NADP + (R)-3-Hydroxyoctanoyl-[acyl-carrier protein] <=> H+ + NADPH + 3-oxooctanoyl-acp  (cytosol)
   Genes: CP036523_1_308 or CP036523_1_778 or CP036523_1_821
   KEGG R04536; MetaNetX MNXR94953

13. (3R)-3-Hydroxypalmitoyl-[acyl-carrier-protein] hydro-lyase, EC 2.3.1.85, 2.3.1.86
   R-3-hydroxypalmitoyl-acyl-carrierprotein- <=> H2O + (2E)-Hexadecenoyl-[acp]  (cytosol)
   Genes: CP036523_1_255 or CP036523_1_308 or CP036523_1_821
   KEGG R04544; MetaNetX MNXR94881

14. Hexadecanoyl-[acyl-carrier protein]:malonyl-CoA C-acyltransferase(decarboxylating, oxoacyl- and enoyl-reducing), EC 1.3.1.9
   H+ + NADH + (2E)-Hexadecenoyl-[acp] => NAD + hexadecanoyl-acp  (cytosol)
   Genes: CP036523_1_308 or CP036523_1_819
   KEGG R04969; MetaNetX MNXR109258

15. trans hexadecenoyl-[acp] reductase, EC 1.3.1.9
   H+ + NADH + (2E)-Hexadecenoyl-[acp] => NAD + Palmitoyl-ACP  (cytosol)
   Genes: CP036523_1_819

16. 3-oxoacyl-[acyl-carrier-protein] synthase (n-C18:0), EC 2.3.1.179, 2.3.1.41
   H+ + Malonyl-acyl-carrierprotein- + Palmitoyl-ACP => CO2 + ACP + 3-Oxooctadecanoyl-[acyl-carrier protein]  (cytosol)
   Genes: CP036523_1_823

17. 3-oxoacyl-[acyl-carrier-protein] reductase (n-C18:0), EC 1.1.1.100
   H+ + NADPH + 3-Oxooctadecanoyl-[acyl-carrier protein] <=> NADP + R-3-Hydroxyoctadecanoyl-acyl-carrierprotein-  (cytosol)
   Genes: CP036523_1_778

18. 3-hydroxyacyl-[acyl-carrier-protein] dehydratase (n-C18:0), EC 4.2.1.59
   R-3-Hydroxyoctadecanoyl-acyl-carrierprotein- => H2O + trans-octadec-2-enoyl-[acyl-carrier protein]  (cytosol)
   Genes: CP036523_1_255
   KEGG R07764; MetaNetX MNXR94883

19. (3R)-3-Hydroxybutanoyl-[acyl-carrier-protein] hydro-lyase, EC 2.3.1.85, 2.3.1.86
   (R)-3-Hydroxyoctanoyl-[acyl-carrier protein] => H2O + (2E)-Octenoyl-[acp]  (cytosol)
   Genes: CP036523_1_255 or CP036523_1_308 or CP036523_1_821
   KEGG R04537; MetaNetX MNXR94888

20. Octanoyl-[acyl-carrier protein]:malonyl-CoA C-acyltransferase(decarboxylating, oxoacyl- and enoyl-reducing), EC 1.3.1.9
   H+ + NADH + (2E)-Octenoyl-[acp] => NAD + Octanoyl-ACP  (cytosol)
   Genes: CP036523_1_308 or CP036523_1_819
   KEGG R04958; MetaNetX MNXR109249

21. Octanoyl-[acyl-carrier protein]:malonyl-[acyl-carrier-protein] C-acyltransferase (decarboxylating), EC 2.3.1.179, 2.3.1.41
   H+ + Octanoyl-ACP + Malonyl-acyl-carrierprotein- => CO2 + 3-oxodecanoyl-acp + ACP  (cytosol)
   Genes: CP036523_1_308 or CP036523_1_818 or CP036523_1_821 or CP036523_1_823
   KEGG R04960; MetaNetX MNXR109251

22. (3R)-3-Hydroxydecanoyl-[acyl-carrier-protein]:NADP+ oxidoreductase, EC 2.3.1.85, 2.3.1.86
   H+ + NADPH + 3-oxodecanoyl-acp => NADP + (R)-3-Hydroxydecanoyl-[acyl-carrier protein]  (cytosol)
   Genes: CP036523_1_308 or CP036523_1_778 or CP036523_1_821
   KEGG R04534; MetaNetX MNXR94941

23. (3R)-3-Hydroxybutanoyl-[acyl-carrier-protein] hydro-lyase, EC 2.3.1.85, 2.3.1.86
   (R)-3-Hydroxydecanoyl-[acyl-carrier protein] <=> H2O + (2E)-Decenoyl-[acp]  (cytosol)
   Genes: CP036523_1_255 or CP036523_1_308 or CP036523_1_821
   KEGG R04535; MetaNetX MNXR94876

24. Decanoyl-[acyl-carrier protein]:malonyl-CoA C-acyltransferase(decarboxylating, oxoacyl- and enoyl-reducing), EC 1.3.1.9
   H+ + NADH + (2E)-Decenoyl-[acp] => NAD + Decanoyl-ACP  (cytosol)
   Genes: CP036523_1_308 or CP036523_1_819
   KEGG R04961; MetaNetX MNXR109252

25. Decanoyl-[acyl-carrier protein]:malonyl-[acyl-carrier-protein] C-acyltransferase (decarboxylating), EC 2.3.1.179, 2.3.1.41
   H+ + Decanoyl-ACP + Malonyl-acyl-carrierprotein- => CO2 + 3-oxododecanoyl-acp + ACP  (cytosol)
   Genes: CP036523_1_308 or CP036523_1_818 or CP036523_1_821 or CP036523_1_823
   KEGG R04963; MetaNetX MNXR109254

26. (3R)-3-Hydroxydodecanoyl-[acyl-carrier-protein]:NADP+ oxidoreductase, EC 2.3.1.85, 2.3.1.86
   NADP + D-3-Hydroxydodecanoyl-[acp] <=> H+ + NADPH + 3-oxododecanoyl-acp  (cytosol)
   Genes: CP036523_1_308 or CP036523_1_778 or CP036523_1_821
   KEGG R04964; MetaNetX MNXR94942

27. (3R)-3-Hydroxypalmitoyl-[acyl-carrier-protein] hydro-lyase, EC 2.3.1.85, 2.3.1.86
   HMA <=> H2O + (2E)-Tetradecenoyl-[acp]  (cytosol)
   Genes: CP036523_1_255 or CP036523_1_308 or CP036523_1_821
   KEGG R04568; MetaNetX MNXR94879

28. Tetradecanoyl-[acyl-carrier protein]:malonyl-CoA C-acyltransferase(decarboxylating, oxoacyl- and enoyl-reducing), EC 1.3.1.9
   H+ + NADH + (2E)-Tetradecenoyl-[acp] => NAD + Myristoyl-ACP  (cytosol)
   Genes: CP036523_1_308 or CP036523_1_819
   KEGG R04966; MetaNetX MNXR109255

29. Tetradecanoyl-[acyl-carrier protein]:malonyl-[acyl-carrier-protein] C-acyltransferase (decarboxylating), EC 2.3.1.179, 2.3.1.41
   H+ + Myristoyl-ACP + Malonyl-acyl-carrierprotein- => CO2 + 3-oxohexadecanoyl-acp + ACP  (cytosol)
   Genes: CP036523_1_308 or CP036523_1_818 or CP036523_1_821 or CP036523_1_823
   KEGG R04968; MetaNetX MNXR109257

30. (3R)-3-Hydroxypalmitoyl-[acyl-carrier-protein]:NADP+ oxidoreductase, EC 2.3.1.85, 2.3.1.86
   NADP + R-3-hydroxypalmitoyl-acyl-carrierprotein- <=> H+ + NADPH + 3-oxohexadecanoyl-acp  (cytosol)
   Genes: CP036523_1_308 or CP036523_1_778 or CP036523_1_821
   KEGG R04543; MetaNetX MNXR94946

31. (3R)-3-Hydroxybutanoyl-[acyl-carrier protein]:NADP+ oxidoreductase, EC 2.3.1.85, 2.3.1.86
   NADP + (R)-3-Hydroxybutanoyl-[acyl-carrier protein] <=> H+ + NADPH + Acetoacetyl-ACP  (cytosol)
   Genes: CP036523_1_308 or CP036523_1_778 or CP036523_1_821
   KEGG R04533; MetaNetX MNXR94951

32. Acyl-[acyl-carrier-protein]:malonyl-[acyl-carrier-protein] C-acyltransferase (decarboxylating), EC 2.3.1.179, 2.3.1.41
   H+ + Malonyl-acyl-carrierprotein- + Acetyl-ACP => CO2 + Acetoacetyl-ACP + ACP  (cytosol)
   Genes: CP036523_1_308 or CP036523_1_818 or CP036523_1_821 or CP036523_1_823
   KEGG R04355; MetaNetX MNXR100912

33. 4-methyl-3-oxo-hexanoyl-ACP:NADP+ oxidoreductase, EC 1.1.1.100
   H+ + NADPH + 4-methyl-3-oxo-hexanoyl-ACP <=> NADP + 4-methyl-3-hydroxy-hexanoyl-ACP  (cytosol)
   Genes: CP036523_1_778

34. 6-methyl-3-oxo-octanoyl-ACP:NADP+ oxidoreductase, EC 1.1.1.100
   H+ + NADPH + 6-methyl-3-oxo-octanoyl-ACP <=> NADP + 6-methyl-3-hydroxy-octanoyl-ACP  (cytosol)
   Genes: CP036523_1_778

35. 8-methyl-3-oxo-decanoyl-ACP:NADP+ oxidoreductase, EC 1.1.1.100
   H+ + NADPH + 8-methyl-3-oxo-decanoyl-ACP <=> NADP + 8-methyl-3-hydroxy-decanoyl-ACP  (cytosol)
   Genes: CP036523_1_778

36. 10-methyl-3-oxo-dodecanoyl-ACP:NADP+ oxidoreductase, EC 1.1.1.100
   H+ + NADPH + 10-methyl-3-oxo-dodecanoyl-ACP <=> NADP + 10-methyl-3-hydroxy-dodecanoyl-ACP  (cytosol)
   Genes: CP036523_1_778

37. 12-methyl-3-oxo-tetra-decanoyl-ACP:NADP+ oxidoreductase, EC 1.1.1.100
   H+ + NADPH + 12-methyl-3-oxo-tetra-decanoyl-ACP <=> NADP + 12-methyl-3-hydroxy-tetra-decanoyl-ACP  (cytosol)
   Genes: CP036523_1_778

38. 14-methyl-3-oxo-hexa-decanoyl-ACP:NADP+ oxidoreductase, EC 1.1.1.100
   H+ + NADPH + 14-methyl-3-oxo-hexa-decanoyl-ACP <=> NADP + 14-methyl-3-hydroxy-hexa-decanoyl-ACP  (cytosol)
   Genes: CP036523_1_778

39. 5-methyl-3-oxo-hexanoyl-ACP:NADP+ oxidoreductase, EC 1.1.1.100
   H+ + NADPH + 5-methyl-3-oxo-hexanoyl-ACP <=> NADP + 5-methyl-3-hydroxy-hexanoyl-ACP  (cytosol)
   Genes: CP036523_1_778

40. 7-methyl-3-oxo-octanoyl-ACP:NADP+ oxidoreductase, EC 1.1.1.100
   H+ + NADPH + 7-methyl-3-oxo-octanoyl-ACP <=> NADP + 7-methyl-3-hydroxy-octanoyl-ACP  (cytosol)
   Genes: CP036523_1_778

41. 9-methyl-3-oxo-decanoyl-ACP:NADP+ oxidoreductase, EC 1.1.1.100
   H+ + NADPH + 9-methyl-3-oxo-decanoyl-ACP <=> NADP + 9-methyl-3-hydroxy-decanoyl-ACP  (cytosol)
   Genes: CP036523_1_778

42. 11-methyl-3-oxo-dodecanoyl-ACP:NADP+ oxidoreductase, EC 1.1.1.100
   H+ + NADPH + 11-methyl-3-oxo-dodecanoyl-ACP <=> NADP + 11-methyl-3-hydroxy-dodecanoyl-ACP  (cytosol)
   Genes: CP036523_1_778

43. 13-methyl-3-oxo-tetra-decanoyl-ACP:NADP+ oxidoreductase, EC 1.1.1.100
   H+ + NADPH + 13-methyl-3-oxo-tetra-decanoyl-ACP <=> NADP + 13-methyl-3-hydroxy-tetra-decanoyl-ACP  (cytosol)
   Genes: CP036523_1_778

44. 15-methyl-3-oxo-hexa-decanoyl-ACP:NADP+ oxidoreductase, EC 1.1.1.100
   H+ + NADPH + 15-methyl-3-oxo-hexa-decanoyl-ACP <=> NADP + 15-methyl-3-hydroxy-hexa-decanoyl-ACP  (cytosol)
   Genes: CP036523_1_778

45. 4-methyl-3-oxo-pentanoyl-ACP:NADP+ oxidoreductase, EC 1.1.1.100
   H+ + NADPH + 4-methyl-3-oxo-pentanoyl-ACP <=> NADP + 4-methyl-3-hydroxy-pentanoyl-ACP  (cytosol)
   Genes: CP036523_1_778

46. 6-methyl-3-oxo-heptanoyl-ACP:NADP+ oxidoreductase, EC 1.1.1.100
   H+ + NADPH + 6-methyl-3-oxo-heptanoyl-ACP <=> NADP + 6-methyl-3-hydroxy-heptanoyl-ACP  (cytosol)
   Genes: CP036523_1_778

47. 8-methyl-3-oxo-nonanoyl-ACP:NADP+ oxidoreductase, EC 1.1.1.100
   H+ + NADPH + 8-methyl-3-oxo-nonanoyl-ACP <=> NADP + 8-methyl-3-hydroxy-nonanoyl-ACP  (cytosol)
   Genes: CP036523_1_778

48. 10-methyl-3-oxo-undecanoyl-ACP:NADP+ oxidoreductase, EC 1.1.1.100
   H+ + NADPH + 10-methyl-3-oxo-undecanoyl-ACP <=> NADP + 10-methyl-3-hydroxy-undecanoyl-ACP  (cytosol)
   Genes: CP036523_1_778

49. 12-methyl-3-oxo-tridecanoyl-ACP:NADP+ oxidoreductase, EC 1.1.1.100
   H+ + NADPH + 12-methyl-3-oxo-tridecanoyl-ACP <=> NADP + 12-methyl-3-hydroxy-tridecanoyl-ACP  (cytosol)
   Genes: CP036523_1_778

50. 14-methyl-3-oxo-pentadecanoyl-ACP:NADP+ oxidoreductase, EC 1.1.1.100
   H+ + NADPH + 14-methyl-3-oxo-pentadecanoyl-ACP <=> NADP + 14-methyl-3-hydroxy-pentadecanoyl-ACP  (cytosol)
   Genes: CP036523_1_778

51. 3-Hydroxyoctodecanoyl-ACP:NADP+ oxidoreductase, EC 1.1.1.100
   H+ + NADPH + 3-Oxooctodecanoyl-ACP <=> NADP + 3-Hydroxyoctodecanoyl-ACP  (cytosol)
   Genes: CP036523_1_778

52. acyl-[acyl-carrier-protein]:NAD+ oxidoreductase, EC 1.3.1.9
   H+ + NADH + trans-2,3-Dehydroacyl-[acyl-carrier protein] => NAD + Acyl-[acyl-carrier protein]  (cytosol)
   Genes: CP036523_1_819
   KEGG R01403; MetaNetX MNXR106970

53. (3R)-3-Hydroxypalmitoyl-[acyl-carrier protein] hydro-lyase, EC 4.2.1.59
   R-3-hydroxypalmitoyl-acyl-carrierprotein- <=> H2O + 2-Hexadecenoyl-[acyl-carrier protein]  (cytosol)
   Genes: CP036523_1_255

54. rxn07579, EC 1.3.1.9
   H+ + NADH + (2E)-Octadecenoyl-[acp] => NAD + Stearoyl-[acyl-carrier protein]  (cytosol)
   Genes: CP036523_1_819
   KEGG R07765; MetaNetX MNXR111353

55. 3-oxoacyl-[acyl-carrier-protein] synthase (n-C12:1), EC 2.3.1.179, 2.3.1.41
   H+ + Malonyl-acyl-carrierprotein- + cis-dec-3-enoyl-[acyl-carrier protein] => CO2 + ACP + 3-oxo-cis-dodec-5-enoyl-[acyl-carrier protein]  (cytosol)
   Genes: CP036523_1_823

56. 3-oxoacyl-[acyl-carrier-protein] reductase (n-C12:1), EC 1.1.1.100
   H+ + NADPH + 3-oxo-cis-dodec-5-enoyl-[acyl-carrier protein] <=> NADP + (R)-3-hydroxy-cis-dodec-5-enoyl-[acyl-carrier protein]  (cytosol)
   Genes: CP036523_1_778

57. 3-hydroxyacyl-[acyl-carrier-protein] dehydratase (n-C12:1), EC 4.2.1.59
   (R)-3-hydroxy-cis-dodec-5-enoyl-[acyl-carrier protein] => H2O + trans-3-cis-5-dodecenoyl-[acyl-carrier protein]  (cytosol)
   Genes: CP036523_1_255

58. enoyl-[acyl-carrier-protein] reductase (NADH) (n-C12:1), EC 1.3.1.9
   H+ + NADH + trans-3-cis-5-dodecenoyl-[acyl-carrier protein] <=> NAD + cis-dodec-5-enoyl-[acyl-carrier protein]  (cytosol)
   Genes: CP036523_1_819

59. 3-oxoacyl-[acyl-carrier-protein] synthase (n-C14:1), EC 2.3.1.179, 2.3.1.41
   H+ + Malonyl-acyl-carrierprotein- + cis-dodec-5-enoyl-[acyl-carrier protein] => CO2 + ACP + 3-oxo-cis-myristol-7-eoyl-[acyl-carrier protein]  (cytosol)
   Genes: CP036523_1_823

60. 3-oxoacyl-[acyl-carrier-protein] reductase (n-C14:1), EC 1.1.1.100
   H+ + NADPH + 3-oxo-cis-myristol-7-eoyl-[acyl-carrier protein] <=> NADP + (R)-3-hydroxy-cis-myristol-7-eoyl-[acyl-carrier protein]  (cytosol)
   Genes: CP036523_1_778

61. 3-hydroxyacyl-[acyl-carrier-protein] dehydratase (n-C14:1), EC 4.2.1.59
   (R)-3-hydroxy-cis-myristol-7-eoyl-[acyl-carrier protein] => H2O + trans-3-cis-7-myristoleoyl-[acyl-carrier protein]  (cytosol)
   Genes: CP036523_1_255

62. enoyl-[acyl-carrier-protein] reductase (NADH) (n-C14:1), EC 1.3.1.9
   H+ + NADH + trans-3-cis-7-myristoleoyl-[acyl-carrier protein] <=> NAD + Tetradecenoyl-ACP  (cytosol)
   Genes: CP036523_1_819

63. 3-oxoacyl-[acyl-carrier-protein] synthase (n-C16:1), EC 2.3.1.179, 2.3.1.41
   H+ + Malonyl-acyl-carrierprotein- + Tetradecenoyl-ACP => CO2 + ACP + 3-oxo-cis-palm-9-eoyl-[acyl-carrier protein]  (cytosol)
   Genes: CP036523_1_823

64. 3-oxoacyl-[acyl-carrier-protein] reductase (n-C16:1), EC 1.1.1.100
   H+ + NADPH + 3-oxo-cis-palm-9-eoyl-[acyl-carrier protein] <=> NADP + (R)-3-hydroxy-cis-palm-9-eoyl-[acyl-carrier protein]  (cytosol)
   Genes: CP036523_1_778

65. 3-hydroxyacyl-[acyl-carrier-protein] dehydratase (n-C16:1), EC 4.2.1.59
   (R)-3-hydroxy-cis-palm-9-eoyl-[acyl-carrier protein] => H2O + trans-3-cis-9-palmitoleoyl-[acyl-carrier protein]  (cytosol)
   Genes: CP036523_1_255

66. enoyl-[acyl-carrier-protein] reductase (NADH) (n-C16:1), EC 1.3.1.9
   H+ + NADH + trans-3-cis-9-palmitoleoyl-[acyl-carrier protein] <=> NAD + Hexadecenoyl-ACP  (cytosol)
   Genes: CP036523_1_819

67. 3-oxoacyl-[acyl-carrier-protein] synthase (n-C18:1), EC 2.3.1.179, 2.3.1.41
   H+ + Malonyl-acyl-carrierprotein- + Hexadecenoyl-ACP => CO2 + ACP + 3-oxo-cis-vacc-11-enoyl-[acyl-carrier protein]  (cytosol)
   Genes: CP036523_1_823

68. 3-oxoacyl-[acyl-carrier-protein] reductase (n-C18:1), EC 1.1.1.100
   H+ + NADPH + 3-oxo-cis-vacc-11-enoyl-[acyl-carrier protein] <=> NADP + (R)-3-hydroxy-cis-vacc-11-enoyl-[acyl-carrier protein]  (cytosol)
   Genes: CP036523_1_778

69. 3-hydroxyacyl-[acyl-carrier-protein] dehydratase (n-C18:1), EC 4.2.1.59
   (R)-3-hydroxy-cis-vacc-11-enoyl-[acyl-carrier protein] => H2O + trans-3-cis-11-vacceoyl-[acyl-carrier protein]  (cytosol)
   Genes: CP036523_1_255

70. enoyl-[acyl-carrier-protein] reductase (NADH) (n-C18:1), EC 1.3.1.9
   H+ + NADH + trans-3-cis-11-vacceoyl-[acyl-carrier protein] <=> NAD + Octadecenoyl-ACP  (cytosol)
   Genes: CP036523_1_819

71. b-ketoacyl synthetase (Iso-C14:0), EC 2.3.1.179, 2.3.1.41
   12 H+ + 8 NADPH + 4 Malonyl-acyl-carrierprotein- + Iso-C6:0 ACP => 4 H2O + 4 CO2 + 8 NADP + 4 ACP + Iso-C14:0 ACP  (cytosol)
   Genes: CP036523_1_823

72. b-ketoacyl synthetase (Iso-C15:0), EC 2.3.1.179, 2.3.1.41
   12 H+ + 8 NADPH + 4 Malonyl-acyl-carrierprotein- + Iso-C7:0 ACP => 4 H2O + 4 CO2 + 8 NADP + 4 ACP + iso-C15:0 ACP  (cytosol)
   Genes: CP036523_1_823

73. b-ketoacyl synthetase (C15:0), EC 2.3.1.179, 2.3.1.41
   15 H+ + 10 NADPH + 5 Malonyl-acyl-carrierprotein- + Fatty Acid (n-C5:0 ACP) => 5 H2O + 5 CO2 + 10 NADP + 5 ACP + pentadecanoyl-ACP (n-C15:0ACP)  (cytosol)
   Genes: CP036523_1_823

74. b-ketoacyl synthetase (Iso-C16:0), EC 2.3.1.179, 2.3.1.41
   15 H+ + 10 NADPH + 5 Malonyl-acyl-carrierprotein- + Iso-C6:0 ACP => 5 H2O + 5 CO2 + 10 NADP + 5 ACP + Iso-C16:0 ACP  (cytosol)
   Genes: CP036523_1_823

75. b-ketoacyl synthetase (C17:0), EC 2.3.1.179, 2.3.1.41
   18 H+ + 12 NADPH + 6 Malonyl-acyl-carrierprotein- + Fatty Acid (n-C5:0 ACP) => 6 H2O + 6 CO2 + 12 NADP + 6 ACP + heptadecanoyl-ACP (n-C17:0ACP)  (cytosol)
   Genes: CP036523_1_823

Genes: CP036523_1_308, CP036523_1_819, CP036523_1_255, CP036523_1_821, CP036523_1_778, CP036523_1_818, CP036523_1_823

Subsystem: (5Z)-dodecenoate biosynthesis II